# Oxidative phosphorylation - Hymenobacter sp. NBH84
KEGG pathway hyme00190
Organism: Hymenobacter sp. NBH84
The steps and any description are KEGG's general ones. This genome's genes are matched to them by orthology.
Only part of this genome's gene assignments is listed here.
Class: Metabolism > Energy metabolism

Reactions:
  Ubiquinone + NADH + H+ => Ubiquinol + NAD+. Ubiquinone + NADH + H+ + 4 H+ <=> Ubiquinol + NAD+ + 4 H+ (R11945, EC 7.1.1.2). Catalysed by NADH-quinone oxidoreductase subunit F: nuoF (F1C16_00670); NADH-quinone oxidoreductase subunit H: nuoH (F1C16_00660); NADH-quinone oxidoreductase subunit L: nuoL (F1C16_00630).

Other genes on the map:
  ppk1 (F1C16_15610): polyphosphate kinase [K00937; EC 2.7.4.1]
  atpD (F1C16_01625): F-type H+/Na+-transporting ATPase subunit beta [K02112; EC 7.1.2.2, 7.2.2.1]
  atpC (F1C16_01630): F-type H+-transporting ATPase subunit epsilon [K02114]

Modules complete in this genome:
  F-type ATPase, prokaryotes and chloroplasts (M00157)
